Model Exported from COBRA Toolbox (aitorres2/Analysis-of-Metabolic-Interactions-in-a-Synthetic-Consortium-Including-Butyrogenic-Gut-Microbes): Reactions with no subsystem (part 5 of 5)
Organism: Bifidobacterium animalis
1026 reactions and 510 genes.

reaction | equation | compartment | EC | gene rule | PMID
3-isopropylmalate dehydrogenase | 3-Carboxy-2-hydroxy-4-methylpentanoate + NAD+ → 3-Carboxy-4-methyl-2-oxopentanoate + H+ + NADH | cytosol | 1.1.1.85 | RVCYZ001003 | -
2-Oxo-4-methyl-3-carboxypentanoate decarboxylation | 3-Carboxy-4-methyl-2-oxopentanoate + H+ → 4-Methyl-2-oxopentanoate + CO2 | cytosol | 1.1.1.85 | none (spontaneous) | -
3-isopropylmalate dehydratase | 3-Carboxy-2-hydroxy-4-methylpentanoate ⇌ 2-Isopropylmaleate + H2O | cytosol | 4.2.1.33 | RVCYZ000346 and RVCYZ000347 | -
Potassium transport via uniport (facilitated diffusion) | Potassium [extracellular space] ⇌ Potassium [cytosol] | several | - | RVCYZ000095 or RVCYZ001470 | -
Potassium reversible transport  via proton symport | H+ [extracellular space] + Potassium [extracellular space] ⇌ H+ [cytosol] + Potassium [cytosol] | several | - | RVCYZ000095 or RVCYZ000096 | -
Potassium transport via diffusion (extracellular to periplasm) | Potassium [extracellular space] ⇌ Potassium [periplasm] | several | - | - | -
Cadmium (Cd+2) transport out via proton antiport (periplasm) | Cadmium [cytosol] + H+ [periplasm] + Potassium [periplasm] → Cadmium [periplasm] + H+ [cytosol] + Potassium [cytosol] | several | - | RVCYZ001138 | -
Cadmium (Cd+2) transport via diffusion (extracellular to periplasm) | Cadmium [extracellular space] ⇌ Cadmium [periplasm] | several | - | - | -
Cadmium (+2) transport in via permease (no H+) | Cadmium [periplasm] ⇌ Cadmium [cytosol] | several | - | - | -
Cadmium transport out via ABC system | ATP [cytosol] + Cadmium [cytosol] + H2O [cytosol] → ADP [cytosol] + Cadmium [extracellular space] + H+ [cytosol] + Phosphate [cytosol] | several | 3.6.3.3, 3.6.3.46 | RVCYZ000896 | -
Cobalt transport out via proton antiporter (periplasm) | Co2+ [cytosol] + H+ [periplasm] + Potassium [periplasm] → Co2+ [periplasm] + H+ [cytosol] + Potassium [cytosol] | several | - | RVCYZ001138 | -
Cobalt II transport via ABC system periplasm I | ATP [cytosol] + Co2+ [periplasm] + H2O [cytosol] → ADP [cytosol] + Co2+ [cytosol] + H+ [cytosol] + Phosphate [cytosol] | several | - | RVCYZ000007 | -
Cobalt (Co+2) ABC transporter (periplasm) | ATP [cytosol] + Co2+ [cytosol] + H2O [cytosol] → ADP [cytosol] + Co2+ [periplasm] + H+ [cytosol] + Phosphate [cytosol] | several | - | RVCYZ000007 or RVCYZ000896 | -
Cobalt (Co+2) transport via diffusion (extracellular to cytoplasm) | Co2+ [cytosol] ⇌ Co2+ [extracellular space] | several | - | RVCYZ000080 or RVCYZ000737 | -
Cobalt transport via ABC system | ATP [cytosol] + Co2+ [extracellular space] + H2O [cytosol] → ADP [cytosol] + Co2+ [cytosol] + H+ [cytosol] + Phosphate [cytosol] | several | - | RVCYZ000138 or RVCYZ000267 or RVCYZ000738 or (RVCYZ000814 and RVCYZ000815) | -
Potassium transport in via proton symport (periplasm) | H+ [periplasm] + Potassium [periplasm] → H+ [cytosol] + Potassium [cytosol] | several | - | RVCYZ001415 or RVCYZ001470 | -
Nickel transport out via antiport (periplasm) | H+ [periplasm] + Potassium [periplasm] + Nickel [cytosol] → H+ [cytosol] + Potassium [cytosol] + Nickel [periplasm] | several | - | RVCYZ001138 | -
Nickel transport via ABC system (uptake, periplasm) | ATP [cytosol] + H2O [cytosol] + Nickel [periplasm] → ADP [cytosol] + H+ [cytosol] + Nickel [cytosol] + Phosphate [cytosol] | several | 3.6.3.24 | RVCYZ000007 or RVCYZ000268 or RVCYZ000378 | -
Zinc transport out via antiport (periplasm) | H+ [periplasm] + Potassium [periplasm] + Zinc [cytosol] → H+ [cytosol] + Potassium [cytosol] + Zinc [periplasm] | several | - | RVCYZ001138 | -
Zinc (Zn+2) transport via ABC system (periplasm) | ATP [cytosol] + H2O [cytosol] + Zinc [periplasm] → ADP [cytosol] + H+ [cytosol] + Phosphate [cytosol] + Zinc [cytosol] | several | 3.6.3.5 | RVCYZ000378 or RVCYZ000611 or RVCYZ000612 or (RVCYZ000378 and RVCYZ000611) or (RVCYZ000611 and RVCYZ000711) | -
Zinc (Zn+2) ABC transporter, efflux (periplasm) | ATP [cytosol] + H2O [cytosol] + Zinc [cytosol] → ADP [cytosol] + H+ [cytosol] + Phosphate [cytosol] + Zinc [periplasm] | several | 3.6.3.5 | RVCYZ000896 | -
L-alanyl-L-glutamate transport via diffusion (extracellular to periplasm) | L-alanine-L-glutamate [extracellular space] ⇌ L-alanine-L-glutamate [periplasm] | several | - | - | -
L-alanyl-gamma-L-glutamate peptidase | L-alanine-L-glutamate + H2O → L-Alanine + L-Glutamate | cytosol | 3.4.13.18 | - | -
Lactose transport via ABC system (import) | ATP [cytosol] + H2O [cytosol] + Lactose [extracellular space] → ADP [cytosol] + H+ [cytosol] + Lactose [cytosol] + Phosphate [cytosol] | several | - | RVCYZ000311 or (RVCYZ000312 and RVCYZ001314) | -
B-galactosidase | H2O + Lactose → D-Galactose + D-Glucose | cytosol | 3.2.1.108, 3.2.1.23 | RVCYZ000339 or RVCYZ000373 or RVCYZ001550 | -
Lactose transport via proton aniport (periplasm) | H+ [periplasm] + Lactose [cytosol] → H+ [cytosol] + Lactose [periplasm] | several | - | RVCYZ000888 | -
B-galactosidase | H2O + Lactose → D-Galactose + D-Glucose | periplasm | 3.2.1.108, 3.2.1.23 | RVCYZ001429 | -
D-glucose transport via ABC system (periplasm) | ATP [cytosol] + D-Glucose [periplasm] + H2O [cytosol] → ADP [cytosol] + D-Glucose [cytosol] + H+ [cytosol] + Phosphate [cytosol] | several | 3.6.3.17 | RVCYZ000313 | -
L-leucine transport via ABC system | ATP [cytosol] + H2O [cytosol] + L-Leucine [extracellular space] → ADP [cytosol] + H+ [cytosol] + L-Leucine [cytosol] + Phosphate [cytosol] | several | - | RVCYZ000162 or RVCYZ000277 or RVCYZ000278 or RVCYZ000378 or RVCYZ000865 | -
L leucine reversible transport via proton symport | H+ [extracellular space] + L-Leucine [extracellular space] ⇌ H+ [cytosol] + L-Leucine [cytosol] | several | - | RVCYZ001288 | -
L-leucine transport via ABC system (periplasm) | ATP [cytosol] + H2O [cytosol] + L-Leucine [periplasm] → ADP [cytosol] + H+ [cytosol] + L-Leucine [cytosol] + Phosphate [cytosol] | several | - | RVCYZ000162 or RVCYZ000857 or RVCYZ000865 or (RVCYZ000820 and RVCYZ000862 and RVCYZ000863 and RVCYZ000864 and RVCYZ000865) | -
Lipoyl-adenylate protein ligase | Lipoyl-AMP → AMP + Lipoate (protein bound) | cytosol | - | RVCYZ001000 | -
L-lysine transport via ABC system | ATP [cytosol] + H2O [cytosol] + L-Lysine [extracellular space] → ADP [cytosol] + H+ [cytosol] + L-Lysine [cytosol] + Phosphate [cytosol] | several | 3.6.3.21 | RVCYZ000162 or RVCYZ000277 or RVCYZ000278 or RVCYZ000378 or RVCYZ001191 | -
L-lysine transport via diffusion (extracellular to periplasm) | L-Lysine [extracellular space] ⇌ L-Lysine [periplasm] | several | - | - | -
L-lysine transport via ABC system (periplasm) | ATP [cytosol] + H2O [cytosol] + L-Lysine [periplasm] → ADP [cytosol] + H+ [cytosol] + L-Lysine [cytosol] + Phosphate [cytosol] | several | 3.6.3.21 | RVCYZ000162 or RVCYZ000277 or (RVCYZ000277 and RVCYZ000278) | -
Maltohexaose transport via diffusion (extracellular to periplasm) irreversible | Maltohexaose [extracellular space] → Maltohexaose [periplasm] | several | - | - | -
Maltohexaose transport via ABC system (periplasm) | ATP [cytosol] + H2O [cytosol] + Maltohexaose [periplasm] → ADP [cytosol] + H+ [cytosol] + Maltohexaose [cytosol] + Phosphate [cytosol] | several | - | RVCYZ001449 or RVCYZ001577 | -
Amylomaltase (maltohexaose) | Maltose + Maltohexaose → D-Glucose + Maltoheptaose | cytosol | 2.4.1.25 | RVCYZ000470 or RVCYZ001444 | -
Maltodextrin glucosidase (maltoheptaose) | H2O + Maltoheptaose → D-Glucose + Maltohexaose | cytosol | 3.2.1.20 | RVCYZ001487 | -
Maltodextrin glucosidase (maltohexaose) | H2O + Maltohexaose → D-Glucose + Maltopentaose | cytosol | 3.2.1.20 | RVCYZ001487 | -
Amylomaltase (maltopentaose) | Maltose + Maltopentaose → D-Glucose + Maltohexaose | cytosol | 2.4.1.25 | RVCYZ000470 or RVCYZ001444 | -
Maltodextrin glucosidase (maltopentaose) | H2O + Maltopentaose → D-Glucose + Maltotetraose | cytosol | 3.2.1.20, 3.2.1.74 | RVCYZ001487 | -
Amylomaltase (maltotetraose) | Maltose + Maltotetraose → D-Glucose + Maltopentaose | cytosol | 2.4.1.25 | RVCYZ000470 or RVCYZ001444 | -
Maltodextrin glucosidase (maltotetraose) | H2O + Maltotetraose → D-Glucose + Maltotriose | cytosol | - | RVCYZ001487 | -
Amylomaltase (maltotriose) | Maltose + Maltotriose → D-Glucose + Maltotetraose | cytosol | 2.4.1.25 | RVCYZ000470 or RVCYZ001444 | -
Maltodextrin glucosidase (maltotriose) | H2O + Maltotriose → D-Glucose + Maltose | cytosol | 3.2.1.20 | RVCYZ001487 | -
RXN-12960 | ATP + Maltose ⇌ ADP + H+ + Alpha-maltose 1-phosphate | cytosol | - | - | -
Alpha glucosidase | H2O + Maltose → 2 D-Glucose | cytosol | 3.2.1.20 | RVCYZ001450 or RVCYZ001487 | -
Maltose trehalose isomerase | Trehalose ⇌ Maltose | cytosol | 5.4.99.16 | RVCYZ001443 | -
Maltotriose transport via ABC system | ATP [cytosol] + H2O [cytosol] + Maltotriose [extracellular space] → ADP [cytosol] + H+ [cytosol] + Maltotriose [cytosol] + Phosphate [cytosol] | several | 3.6.3.- | RVCYZ001581 | -
Maltose transport via ABC system | ATP [cytosol] + H2O [cytosol] + Maltose [extracellular space] → ADP [cytosol] + H+ [cytosol] + Maltose [cytosol] + Phosphate [cytosol] | several | 3.6.3.19 | RVCYZ000311 or RVCYZ001581 or (RVCYZ000312 and RVCYZ001314) or (RVCYZ001483 and RVCYZ001484) or (RVCYZ000312 and RVCYZ001314 and RVCYZ001471) or (RVCYZ001440 and RVCYZ001441 and RVCYZ001442) | -
MaltoseMaltotriose transport via diffusion (extracellular to periplasm) irreversible | Maltose [extracellular space] → Maltose [periplasm] | several | - | - | -
Maltose transport via ABC system (periplasm) | ATP [cytosol] + H2O [cytosol] + Maltose [periplasm] → ADP [cytosol] + H+ [cytosol] + Maltose [cytosol] + Phosphate [cytosol] | several | 3.6.3.19 | RVCYZ001449 or RVCYZ001577 | -
Mannose 1 phosphate guanylyltransferase | GTP + H+ + D-Mannose 1-phosphate → GDP-D-mannose + Diphosphate | cytosol | 2.7.7.13 | RVCYZ000395 | -
Mannose-1-phosphate guanylyltransferase (GDP) | GDP + H+ + D-Mannose 1-phosphate → GDP-D-mannose + Phosphate | cytosol | 2.7.7.22 | RVCYZ000395 | -
2-methylcitrate dehydratase | 2-Methylcitrate → Cis-2-Methylaconitate + H2O | cytosol | 4.2.1.79 | - | -
2-methylisocitrate dehydratase | Cis-2-Methylaconitate + H2O ⇌ Methylisocitrate | cytosol | 4.2.1.99 | RVCYZ001057 | -
Melibiose transport via diffusion (extracellular to periplasm) | Melibiose [extracellular space] ⇌ Melibiose [periplasm] | several | - | - | -
Melibiose transport in via symport (periplasm) | H+ [periplasm] + Melibiose [periplasm] → H+ [cytosol] + Melibiose [cytosol] | several | - | - | -
A-galactosidase (melibiose) | H2O + Melibiose → D-Galactose + D-Glucose | cytosol | 3.2.1.22, 3.2.1.20 | RVCYZ001480 | -
Melibiose transport in via antiport (periplasm) | H+ [periplasm] + Melibiose [cytosol] → H+ [cytosol] + Melibiose [periplasm] | several | - | RVCYZ000888 | -
D-methionine transport via ABC system | ATP [cytosol] + H2O [cytosol] + D-Methionine [extracellular space] → ADP [cytosol] + H+ [cytosol] + D-Methionine [cytosol] + Phosphate [cytosol] | several | - | RVCYZ001197 or RVCYZ001246 or (RVCYZ001197 and RVCYZ001245) or (RVCYZ000284 and RVCYZ001196 and RVCYZ001198) or (RVCYZ001245 and RVCYZ001246 and RVCYZ001247) | -
L-methionine transport via ABC system | ATP [cytosol] + H2O [cytosol] + L-Methionine [extracellular space] → ADP [cytosol] + H+ [cytosol] + L-Methionine [cytosol] + Phosphate [cytosol] | several | - | RVCYZ000162 or RVCYZ000277 or RVCYZ000278 or RVCYZ000378 or RVCYZ001196 or RVCYZ001197 or RVCYZ001246 or RVCYZ001247 or (RVCYZ001197 and RVCYZ001245) or (RVCYZ001245 and RVCYZ001246) or (RVCYZ001246 and RVCYZ001247) or (RVCYZ001245 and RVCYZ001246 and RVCYZ001247) | -
L-methionine transport via diffusion (extracellular to periplasm) | L-Methionine [extracellular space] ⇌ L-Methionine [periplasm] | several | - | - | -
L-methionine transport via ABC system (periplasm) | ATP [cytosol] + H2O [cytosol] + L-Methionine [periplasm] → ADP [cytosol] + H+ [cytosol] + L-Methionine [cytosol] + Phosphate [cytosol] | several | - | RVCYZ000162 or RVCYZ001197 or (RVCYZ001196 and RVCYZ001246) | -
Magnesium transport in/out via permease (no H+) | Magnesium [cytosol] ⇌ Magnesium [extracellular space] | several | - | RVCYZ000080 or RVCYZ000737 | -
1D-myo-Inositol 3-phosphate phosphohydrolase | H2O + 1D-myo-Inositol 3-phosphate → Myo-Inositol + Phosphate | cytosol | 3.1.3.25 | - | -
Manganese transport via ABC system | ATP [cytosol] + H2O [cytosol] + Manganese [extracellular space] → ADP [cytosol] + H+ [cytosol] + Manganese [cytosol] + Phosphate [cytosol] | several | 3.6.3.35 | RVCYZ000611 or RVCYZ000612 or RVCYZ000742 or (RVCYZ000611 and RVCYZ000711) | -
Manganese (Mn+2) transport via diffusion (extracellular to periplasm) | Manganese [extracellular space] ⇌ Manganese [periplasm] | several | - | - | -
Manganese Mn2 transport via ABC system periplasm | ATP [cytosol] + H2O [cytosol] + Manganese [periplasm] → ADP [cytosol] + H+ [cytosol] + Manganese [cytosol] + Phosphate [cytosol] | several | 3.6.3.35 | RVCYZ000611 or (RVCYZ000611 and RVCYZ000612) or (RVCYZ000611 and RVCYZ000711) | -
Molybdate transport via ABC system | ATP [cytosol] + H2O [cytosol] + Molybdate [extracellular space] → ADP [cytosol] + H+ [cytosol] + Molybdate [cytosol] + Phosphate [cytosol] | several | 3.6.3.29 | RVCYZ000122 | -
Nicotinic acid transport | Nicotinate [extracellular space] ⇌ Nicotinate [cytosol] | several | - | - | -
NAD diphosphatase | H2O + NAD+ → AMP + 2 H+ + NMN | cytosol | 3.6.1.22, 3.6.1.9 | RVCYZ000135 or RVCYZ001007 or RVCYZ001098 | -
NADH dehydrogenase (ubiquinone-8 ) | H+ + NADH + Ubiquinone-8 → NAD+ + Ubiquinol-8 | cytosol | - | RVCYZ001520 | -
NADH peroxidase | Hydrogen peroxide + H+ + NADH → 2 H2O + NAD+ | cytosol | 1.11.1.1 | RVCYZ000349 or RVCYZ000733 | -
NAD kinase | ATP + NAD+ → ADP + H+ + NADP+ | cytosol | 2.7.1.23 | RVCYZ000094 | -
NAD nucleosidase | H2O + NAD+ → ADPribose + H+ + Nicotinamide | cytosol | 3.2.2.5, 3.2.2.6, 3.5.1.- | - | -
ADPribose diphosphatase | ADPribose + H2O → AMP + 2 H+ + Alpha-D-Ribose 5-phosphate | cytosol | 3.6.1.13 | RVCYZ000254 or RVCYZ000620 or RVCYZ001078 or RVCYZ001098 | -
NAD transhydrogenase | NAD+ + NADPH → NADH + NADP+ | cytosol | 1.6.1.1, 1.6.1.2, 1.6.1.3 | RVCYZ000696 or RVCYZ000698 or (RVCYZ000696 and RVCYZ000697 and RVCYZ000698) | -
Sodium transport out via ABC system | ATP [cytosol] + H2O [cytosol] + Sodium [cytosol] → ADP [cytosol] + H+ [cytosol] + Sodium [extracellular space] + Phosphate [cytosol] | several | 3.6.3.15, 3.6.3.7 | RVCYZ000332 | -
Sodium proton antiporter  HNA is 11 | H+ [extracellular space] + Sodium [cytosol] → H+ [cytosol] + Sodium [extracellular space] | several | - | RVCYZ001478 | -
Sodium proton antiporter (H:NA is 2) (periplasm) | 2 H+ [periplasm] + Sodium [cytosol] → 2 H+ [cytosol] + Sodium [periplasm] | several | - | RVCYZ001260 | -
Sodium transport out via proton antiport (cytoplasm to periplasm) | H+ [periplasm] + Sodium [cytosol] ⇌ H+ [cytosol] + Sodium [periplasm] | several | - | RVCYZ000551 | -
Nalpha-(beta-alanyl)-L-histidine hydrolase IR | L-Carnosine + H2O → Beta-Alanine + L-Histidine | cytosol | - | RVCYZ000127 | -
Ammonia reversible transport | Ammonium [extracellular space] ⇌ Ammonium [cytosol] | several | - | RVCYZ000806 | -
Ammonia transport via diffusion (extracellular to periplasm) | Ammonium [extracellular space] ⇌ Ammonium [periplasm] | several | - | none (spontaneous) | -
Ammonia reversible transport (periplasm) | Ammonium [periplasm] ⇌ Ammonium [cytosol] | several | - | none (spontaneous) | -
Nickel transport via ABC system | ATP [cytosol] + H2O [cytosol] + Nickel [extracellular space] → ADP [cytosol] + H+ [cytosol] + Nickel [cytosol] + Phosphate [cytosol] | several | 3.6.3.24 | RVCYZ000267 or RVCYZ000270 or RVCYZ000284 | -
Nitrite transport via diffusion (extracellular to periplasm) | Nitrite [extracellular space] ⇌ Nitrite [periplasm] | several | - | - | -
Nitrate transport, extracellular | Nitrate [extracellular space] ⇌ Nitrate [cytosol] | several | - | - | -
Nitrate transport via diffusion (extracellular to periplasm) | Nitrate [extracellular space] ⇌ Nitrate [periplasm] | several | - | - | -
Nitrate transport via ABC system (periplasm) | ATP [cytosol] + H2O [cytosol] + Nitrate [periplasm] → ADP [cytosol] + H+ [cytosol] + Nitrate [cytosol] + Phosphate [cytosol] | several | 3.6.3.26 | RVCYZ000123 or RVCYZ000378 | -
NADH oxidase | H+ + NADH + O2 → Hydrogen peroxide + NAD+ | cytosol | 1.6.3.1, 1.6.3.3 | RVCYZ000349 | -
Nitric oxide transport via diffusion (extracellular to periplasm) | Nitric oxide [extracellular space] ⇌ Nitric oxide [periplasm] | several | - | - | -
NO transport (diffusion) | Nitric oxide [periplasm] ⇌ Nitric oxide [cytosol] | several | - | none (spontaneous) | -
Nitric oxide dioxygenase | NADH + 2 Nitric oxide + 2 O2 → H+ + NAD+ + 2 Nitrate | cytosol | 1.14.12.17 | RVCYZ000877 | -
Nitric oxide dioxygenase | NADPH + 2 Nitric oxide + 2 O2 → H+ + NADP+ + 2 Nitrate | cytosol | 1.14.12.17 | RVCYZ000877 | -
Naphthoate synthase | O-Succinylbenzoyl-CoA → CoA + 1,4-Dihydroxy-2-naphthoate | cytosol | 4.1.3.36 | - | -
5'-nucleotidase (AMP) | AMP + H2O → Adenosine + Phosphate | cytosol | 3.1.3.5 | RVCYZ000559 | -
Nucleoside-triphosphatase (GTP) | GTP + H2O → GDP + H+ + Phosphate | cytosol | 3.6.1.15, 3.6.1.5, 3.6.5.1, 3.6.5.2, 3.6.5.3, 3.6.5.4, 3.6.5.5, 3.6.5.6 | RVCYZ000213 or RVCYZ000510 or RVCYZ001140 or (RVCYZ000212 and RVCYZ000634 and RVCYZ000924) | -
Nucleoside triphosphate pyrophosphorylase (gtp) | GTP + H2O → GMP + H+ + Diphosphate | cytosol | 3.6.1.-, 3.6.1.8, 3.6.1.9 | RVCYZ001462 | -
Oxygen transport via diffusion (extracellular to periplasm) | O2 [extracellular space] ⇌ O2 [periplasm] | several | - | none (spontaneous) | -
O2 transport via diffusion (periplasm) | O2 [periplasm] ⇌ O2 [cytosol] | several | - | none (spontaneous) | -
Orotidine-5'-phosphate decarboxylase | H+ + Orotidine 5'-phosphate → CO2 + UMP | cytosol | 4.1.1.23 | RVCYZ000205 or RVCYZ000721 | -
Oxalyl-CoA decarboxylase | H+ + Oxalyl-CoA → CO2 + Formyl-CoA(4-) | cytosol | 4.1.1.8 | RVCYZ001343 | -
Pyruvate dehydrogenase (dihydrolipoamide dehydrogenase) reversible | Dihydrolipoamide + NAD+ → H+ + Lipoamide + NADH | cytosol | 1.8.1.4, 1.8.1.- | RVCYZ000129 | -
Phosphatidylethanolamine transport via ABC system (n-C16:1, periplasm) | ATP [cytosol] + H2O [cytosol] + Phosphatidylethanolamine (dihexadec-9enoyl, n-C16:1) [cytosol] → ADP [cytosol] + H+ [cytosol] + Phosphatidylethanolamine (dihexadec-9enoyl, n-C16:1) [periplasm] + Phosphate [cytosol] | several | - | RVCYZ000825 or RVCYZ001419 | -
Phospholipase A1 (phosphatidylethanolamine, n-C16:1) (periplasm) | H2O + Phosphatidylethanolamine (dihexadec-9enoyl, n-C16:1) → 2-Acyl-sn-glycero-3-phosphoethanolamine (n-C16:1) + H+ + Hexadecenoate (n-C16:1) | periplasm | - | - | -
2-Acyl-sn-glycero-3-phosphoethanolamine (n-C16:1) transporter via facilitated diffusion (periplasm) | 2-Acyl-sn-glycero-3-phosphoethanolamine (n-C16:1) [periplasm] → 2-Acyl-sn-glycero-3-phosphoethanolamine (n-C16:1) [cytosol] | several | - | - | -
Phenethylamine oxidase | H2O + O2 + Phenethylamine → Hydrogen peroxide + Ammonium + Phenylacetaldehyde | cytosol | 1.4.3.21, 1.4.3.22, 1.4.3.4, 1.4.3.6 | - | -
Phenylacetaldehyde transport  extracellular | Phenylacetaldehyde [cytosol] ⇌ Phenylacetaldehyde [extracellular space] | several | - | - | -
Phenethylacetaldehyde transport via diffusion (extracellular to periplasm) | Phenylacetaldehyde [extracellular space] ⇌ Phenylacetaldehyde [periplasm] | several | - | - | -
Phenethylamine transport via diffusion (extracellular to periplasm) | Phenethylamine [extracellular space] ⇌ Phenethylamine [periplasm] | several | - | - | -
Phosphatidylglycerol transport via ABC system (n-C12:0, periplasm) | ATP [cytosol] + H2O [cytosol] + Phosphatidylglycerol (didodecanoyl, n-C12:0) [cytosol] → ADP [cytosol] + H+ [cytosol] + Phosphatidylglycerol (didodecanoyl, n-C12:0) [periplasm] + Phosphate [cytosol] | several | - | RVCYZ000825 or RVCYZ001419 | -
Phosphatidylglycerol transport via ABC system (n-C14:0, periplasm) | ATP [cytosol] + H2O [cytosol] + Phosphatidylglycerol (ditetradecanoyl, n-C14:0) [cytosol] → ADP [cytosol] + H+ [cytosol] + Phosphatidylglycerol (ditetradecanoyl, n-C14:0) [periplasm] + Phosphate [cytosol] | several | - | RVCYZ000825 or RVCYZ001419 | -
Phosphatidylglycerol transport via ABC system (n-C14:1, periplasm) | ATP [cytosol] + H2O [cytosol] + Phosphatidylglycerol (ditetradec-7-enoyl, n-C14:1) [cytosol] → ADP [cytosol] + H+ [cytosol] + Phosphatidylglycerol (ditetradec-7-enoyl, n-C14:1) [periplasm] + Phosphate [cytosol] | several | - | RVCYZ000825 or RVCYZ001419 | -
Phosphatidylglycerol transport via ABC system (n-C16:0, periplasm) | ATP [cytosol] + H2O [cytosol] + Phosphatidylglycerol (dihexadecanoyl, n-C16:0) [cytosol] → ADP [cytosol] + H+ [cytosol] + Phosphatidylglycerol (dihexadecanoyl, n-C16:0) [periplasm] + Phosphate [cytosol] | several | - | RVCYZ000825 or RVCYZ001419 | -
Phosphatidylglycerol transport via ABC system (n-C16:1, periplasm) | ATP [cytosol] + H2O [cytosol] + Phosphatidylglycerol (dihexadec-9-enoyl, n-C16:1) [cytosol] → ADP [cytosol] + H+ [cytosol] + Phosphatidylglycerol (dihexadec-9-enoyl, n-C16:1) [periplasm] + Phosphate [cytosol] | several | - | RVCYZ000825 or RVCYZ001419 | -
Phosphatidylglycerol transport via ABC system (n-C18:0, periplasm) | ATP [cytosol] + H2O [cytosol] + Phosphatidylglycerol (dioctadecanoyl, n-C18:0) [cytosol] → ADP [cytosol] + H+ [cytosol] + Phosphatidylglycerol (dioctadecanoyl, n-C18:0) [periplasm] + Phosphate [cytosol] | several | - | RVCYZ000825 or RVCYZ001419 | -
Phosphatidylglycerol transport via ABC system (n-C18:1, periplasm) | ATP [cytosol] + H2O [cytosol] + Phosphatidylglycerol (dioctadec-11-enoyl, n-C18:1) [cytosol] → ADP [cytosol] + H+ [cytosol] + Phosphatidylglycerol (dioctadec-11-enoyl, n-C18:1) [periplasm] + Phosphate [cytosol] | several | - | RVCYZ000825 or RVCYZ001419 | -
Phosphoglycolate phosphatase | 2-Phosphoglycolate + H2O → Glycolate + Phosphate | cytosol | 3.1.3.18 | RVCYZ000031 or RVCYZ000092 or RVCYZ001438 | -
Phosphoglycerate mutase | D-Glycerate 2-phosphate ⇌ 3-Phospho-D-glycerate | cytosol | 5.4.2.1, 5.4.2.11, 5.4.2.12 | RVCYZ000081 or RVCYZ000084 or RVCYZ000540 or RVCYZ000657 or RVCYZ000761 or RVCYZ001451 | -
Phosphoglycerate dehydrogenase | 3-Phospho-D-glycerate + NAD+ → 3-Phosphohydroxypyruvate + H+ + NADH | cytosol | 1.1.1.95 | RVCYZ000467 or RVCYZ001134 | -
L-phenylalanine transport via diffusion (extracellular to periplasm) | L-Phenylalanine [extracellular space] ⇌ L-Phenylalanine [periplasm] | several | - | - | -
L-phenylalanine reversible transport via proton symport (periplasm) | H+ [periplasm] + L-Phenylalanine [periplasm] → H+ [cytosol] + L-Phenylalanine [cytosol] | several | - | RVCYZ000835 | -
Phosphate transport via ABC system | ATP [cytosol] + H2O [cytosol] + Phosphate [extracellular space] → ADP [cytosol] + H+ [cytosol] + 2 Phosphate [cytosol] | several | 3.6.3.27 | RVCYZ000446 or RVCYZ000447 or (RVCYZ000445 and RVCYZ000446) or (RVCYZ000444 and RVCYZ000445 and RVCYZ000446) | -
Phosphate transport in via three Na+ symporter (periplasm) | 3 Sodium [periplasm] + Phosphate [periplasm] → 3 Sodium [cytosol] + Phosphate [cytosol] | several | - | - | -
Phosphate transport via ABC system (uptake, periplasm) | ATP [cytosol] + H2O [cytosol] + Phosphate [periplasm] → ADP [cytosol] + H+ [cytosol] + 2 Phosphate [cytosol] | several | 3.6.3.27 | RVCYZ000445 | -
Phosphomannomutase | D-Mannose 1-phosphate ⇌ D-Mannose 6-phosphate | cytosol | 5.4.2.8 | RVCYZ000604 | -
Mannose 6-phosphate phosphatase | H2O + D-Mannose 6-phosphate → D-Mannose + Phosphate | cytosol | - | RVCYZ000297 or RVCYZ000750 or RVCYZ001431 | -
Hexokinase (D-mannose:ATP) | ATP + D-Mannose → ADP + H+ + D-Mannose 6-phosphate | cytosol | 2.7.1.1, 2.7.1.7 | - | -
Inorganic diphosphatase | H2O + Diphosphate → H+ + 2 Phosphate | cytosol | 3.6.1.1 | RVCYZ001348 | -
Guanosine-3',5'-bis(diphosphate) 3'-diphosphatase | H2O + Guanosine 3',5'-bis(diphosphate) → GDP + Diphosphate | cytosol | 3.1.7.2 | - | -
Polyphosphate kinase | ATP + Phosphate → ADP + Diphosphate | cytosol | - | RVCYZ000158 | -
Polyphosphate kinase | ATP + Diphosphate → ADP + Inorganic triphosphate | cytosol | - | RVCYZ000158 or RVCYZ000793 | -
Adenylate kinase (Inorganic triphosphate) | AMP + Inorganic triphosphate ⇌ ADP + Diphosphate | cytosol | 2.7.4.3 | RVCYZ000500 | -
L-proline transport via ABC system | ATP [cytosol] + H2O [cytosol] + L-Proline [extracellular space] → ADP [cytosol] + H+ [cytosol] + Phosphate [cytosol] + L-Proline [cytosol] | several | - | RVCYZ000162 or RVCYZ000277 or RVCYZ000278 or RVCYZ000378 | -
L-proline transport via diffusion (extracellular to periplasm) | L-Proline [extracellular space] ⇌ L-Proline [periplasm] | several | - | - | -
L-proline transport via ABC system (periplasm) | ATP [cytosol] + H2O [cytosol] + L-Proline [periplasm] → ADP [cytosol] + H+ [cytosol] + Phosphate [cytosol] + L-Proline [cytosol] | several | - | RVCYZ000162 or (RVCYZ000820 and RVCYZ000862 and RVCYZ000863 and RVCYZ000864 and RVCYZ000865) | -
Putrescine transport via diffusion (extracellular to periplasm) | Putrescine [extracellular space] ⇌ Putrescine [periplasm] | several | - | - | -
Putrescine transport in via proton symport | H+ [periplasm] + Putrescine [periplasm] → H+ [cytosol] + Putrescine [cytosol] | several | - | RVCYZ000538 | -
Pyruvate transport in via proton symport | H+ [extracellular space] + Pyruvate [extracellular space] → H+ [cytosol] + Pyruvate [cytosol] | several | - | RVCYZ001233 | -
Raffinose galactohydrolase | H2O + Raffinose → D-Galactose + Sucrose | cytosol | 3.2.1.22, 3.2.1.- | RVCYZ001480 | -
Sucrose hydrolyzing enzyme | H2O + Sucrose → D-Fructose + D-Glucose | cytosol | 2.4.1.10, 2.4.1.4, 2.4.1.9, 3.2.1.10, 3.2.1.20, 3.2.1.26, 3.2.1.48 | RVCYZ001167 or RVCYZ001487 | -
Sucrose transport via permease | Sucrose [periplasm] ⇌ Sucrose [cytosol] | several | - | RVCYZ001166 | -
Raffinose hydrolyzing enzyme | H2O + Raffinose → D-Fructose + Melibiose | cytosol | 3.2.1.26 | RVCYZ001167 | -
Riboflavin transport in via proton symport | H+ [extracellular space] + Riboflavin [extracellular space] → H+ [cytosol] + Riboflavin [cytosol] | several | - | - | -
Riboflavin kinase | ATP + Riboflavin → ADP + FMN + H+ | cytosol | 2.7.1.26 | RVCYZ000513 | -
Acid phosphatase (FMN) | FMN + H2O → Phosphate + Riboflavin | cytosol | 3.1.3.102, 3.1.3.2 | RVCYZ000297 or RVCYZ000555 | -
FMN adenylyltransferase | ATP + FMN + H+ → FAD + Diphosphate | cytosol | 2.7.7.2 | RVCYZ000513 | -
FMN reductase | FMN + H+ + NADH → Reduced FMN + NAD+ | cytosol | 1.5.1.-, 1.5.1.36, 1.5.1.39, 1.5.1.41, 1.5.1.42 | - | -
Salmochelin S4 Fe III transport via ton system extracellular | H+ [periplasm] + Salmochelin-S4-Fe-III [extracellular space] → H+ [cytosol] + Salmochelin-S4-Fe-III [periplasm] | several | - | - | -
Salmochelin S4 transport via ABC system periplasm | ATP [cytosol] + H2O [cytosol] + Salmochelin-S4 [cytosol] → ADP [cytosol] + H+ [cytosol] + Phosphate [cytosol] + Salmochelin-S4 [periplasm] | several | - | RVCYZ001046 | -
Succinyl-diaminopimelate desuccinylase | H2O + N-Succinyl-LL-2,6-diaminoheptanedioate → LL-2,6-Diaminoheptanedioate + Succinate | cytosol | 3.5.1.18 | RVCYZ000403 | -
Selenite transport via diffusion, cytosol | Selenite [extracellular space] ⇌ Selenite [cytosol] | several | - | - | -
Selenate transport via diffusion (extracellular to periplasm) | Selenate [extracellular space] ⇌ Selenate [periplasm] | several | - | - | -
Selenatenate transport via ABC system (periplasm) | ATP [cytosol] + H2O [cytosol] + Selenate [periplasm] → ADP [cytosol] + H+ [cytosol] + Phosphate [cytosol] + Selenate [cytosol] | several | - | RVCYZ000584 or (RVCYZ000583 and RVCYZ000585) | -
Selenate adenylyltransferase | ATP + H+ + Selenate → Adenylylselenate + Diphosphate | cytosol | 2.7.7.4 | - | -
Adenylyl-selenate kinase | Adenylylselenate + ATP → 3'-Phosphoadenylylselenate + ADP + H+ | cytosol | 2.7.1.25 | - | -
L-serine transport via ABC system | ATP [cytosol] + H2O [cytosol] + L-Serine [extracellular space] → ADP [cytosol] + H+ [cytosol] + Phosphate [cytosol] + L-Serine [cytosol] | several | - | RVCYZ000162 or RVCYZ000277 or RVCYZ000278 or RVCYZ000378 | -
L-serine dehydrogenase | NADP+ + L-Serine ⇌ 2-Aminomalonate semialdehyde + H+ + NADPH | cytosol | 1.1.1.276 | RVCYZ001285 | -
L-serine deaminase | L-Serine → Ammonium + Pyruvate | cytosol | 4.3.1.15, 4.3.1.17, 4.3.1.19 | RVCYZ000592 or RVCYZ001488 | -
Sulfite transport via diffusion (extracellular to periplasm) | Sulfite [extracellular space] ⇌ Sulfite [periplasm] | several | - | - | -
Sulfite transport via ABC system (periplasm) | ATP [cytosol] + H2O [cytosol] + Sulfite [periplasm] → ADP [cytosol] + H+ [cytosol] + Phosphate [cytosol] + Sulfite [cytosol] | several | - | RVCYZ000117 | -
Sulfate transport via diffusion (extracellular to periplasm) | Sulfate [extracellular space] ⇌ Sulfate [periplasm] | several | - | - | -
Sulfate transport via ABC system (periplasm) | ATP [cytosol] + H2O [cytosol] + Sulfate [periplasm] → ADP [cytosol] + H+ [cytosol] + Phosphate [cytosol] + Sulfate [cytosol] | several | 3.6.3.25 | RVCYZ000117 | -
Sucrose transport transport via diffusion (extracellular to periplasm) | Sucrose [extracellular space] ⇌ Sucrose [periplasm] | several | - | - | -
Sulfate transport via ABC system | ATP [cytosol] + H2O [cytosol] + Sulfate [extracellular space] → ADP [cytosol] + H+ [cytosol] + Phosphate [cytosol] + Sulfate [cytosol] | several | 3.6.3.25 | RVCYZ000828 | -
Taurine transport via ABC system | ATP [cytosol] + H2O [cytosol] + Taurine [extracellular space] → ADP [cytosol] + H+ [cytosol] + Phosphate [cytosol] + Taurine [cytosol] | several | 3.6.3.36 | RVCYZ000123 or RVCYZ000584 or RVCYZ000585 | -
Tetrathionate transport via diffusion extracellular to periplasm | Tetrathionate [extracellular space] ⇌ Tetrathionate [periplasm] | several | - | - | -
NAD(P) transhydrogenase (periplasm) | 2 H+ [periplasm] + NADH [cytosol] + NADP+ [cytosol] → 2 H+ [cytosol] + NAD+ [cytosol] + NADPH [cytosol] | several | 1.6.1.1 | RVCYZ000696 or RVCYZ000698 | -
Thiamine transport via ABC system | ATP [cytosol] + H2O [cytosol] + Thiamin [extracellular space] → ADP [cytosol] + H+ [cytosol] + Phosphate [cytosol] + Thiamin [cytosol] | several | - | (RVCYZ000118 and RVCYZ000119) or (RVCYZ000119 and RVCYZ000143) | -
L-threonine transport via ABC system | ATP [cytosol] + H2O [cytosol] + L-Threonine [extracellular space] → ADP [cytosol] + H+ [cytosol] + Phosphate [cytosol] + L-Threonine [cytosol] | several | - | RVCYZ000162 or RVCYZ000277 or RVCYZ000278 or RVCYZ000378 or RVCYZ000865 | -
L-threonine transport via diffusion (extracellular to periplasm) | L-Threonine [extracellular space] ⇌ L-Threonine [periplasm] | several | - | - | -
L-threonine transport via ABC system (periplasm) | ATP [cytosol] + H2O [cytosol] + L-Threonine [periplasm] → ADP [cytosol] + H+ [cytosol] + Phosphate [cytosol] + L-Threonine [cytosol] | several | - | RVCYZ000865 | -
Trehalose-6-phosphate hydrolase | H2O + Alpha,alpha'-Trehalose 6-phosphate → D-Glucose 6-phosphate + D-Glucose | cytosol | 3.2.1.122, 3.2.1.93 | RVCYZ001487 | -
L-tryptophan transport via diffusion (extracellular to periplasm) | L-Tryptophan [extracellular space] ⇌ L-Tryptophan [periplasm] | several | - | - | -
L-tryptophan reversible transport via proton symport (periplasm) | H+ [periplasm] + L-Tryptophan [periplasm] → H+ [cytosol] + L-Tryptophan [cytosol] | several | - | RVCYZ000835 | -
Thiosulfate transport via ABC system | ATP [cytosol] + H2O [cytosol] + Thiosulfate [extracellular space] → ADP [cytosol] + H+ [cytosol] + Phosphate [cytosol] + Thiosulfate [cytosol] | several | 3.6.3.25 | RVCYZ000828 | -
Thiosulfate transport via ABC system (periplasm) | ATP [cytosol] + H2O [cytosol] + Thiosulfate [periplasm] → ADP [cytosol] + H+ [cytosol] + Phosphate [cytosol] + Thiosulfate [cytosol] | several | 3.6.3.25 | RVCYZ000117 | -
Tetracycline transport via diffusion (extracellular to periplasm) | Tetracycline [extracellular space] ⇌ Tetracycline [periplasm] | several | - | - | -
L-tyrosine transport via diffusion (extracellular to periplasm) | L-Tyrosine [extracellular space] ⇌ L-Tyrosine [periplasm] | several | - | - | -
L-tyrosine reversible transport via proton symport (periplasm) | H+ [periplasm] + L-Tyrosine [periplasm] → H+ [cytosol] + L-Tyrosine [cytosol] | several | - | RVCYZ000835 | -
Uracil transport in via proton symport | H+ [extracellular space] + Uracil [extracellular space] → H+ [cytosol] + Uracil [cytosol] | several | - | RVCYZ001282 | -
Uracil transport in via proton symport (periplasm) | H+ [periplasm] + Uracil [periplasm] → H+ [cytosol] + Uracil [cytosol] | several | - | RVCYZ001282 | -
L-valine transport via ABC system | ATP [cytosol] + H2O [cytosol] + L-Valine [extracellular space] → ADP [cytosol] + H+ [cytosol] + Phosphate [cytosol] + L-Valine [cytosol] | several | - | RVCYZ000162 or RVCYZ000277 or RVCYZ000278 or RVCYZ000378 or RVCYZ000865 | -
L-valine transport via ABC system (periplasm) | ATP [cytosol] + H2O [cytosol] + L-Valine [periplasm] → ADP [cytosol] + H+ [cytosol] + Phosphate [cytosol] + L-Valine [cytosol] | several | - | RVCYZ000162 or RVCYZ000857 or RVCYZ000865 | -
4-hydroxybenzaldehyde dehydrogenase | 4-Hydroxybenzaldehyde + H2O + NAD+ ⇌ 4-Hydroxybenzoate + 2 H+ + NADH | cytosol | 1.2.1.28, 1.2.1.64 | - | -
Xanthine transport in via proton symport | H+ [extracellular space] + Xanthine [extracellular space] → H+ [cytosol] + Xanthine [cytosol] | several | - | RVCYZ000652 | -
D-xylose transport via ABC system | ATP [cytosol] + H2O [cytosol] + D-Xylose [extracellular space] → ADP [cytosol] + H+ [cytosol] + Phosphate [cytosol] + D-Xylose [cytosol] | several | - | RVCYZ001559 | -
Xylose isomerase | D-Xylose ⇌ D-Xylulose | cytosol | 5.3.1.5 | RVCYZ000316 | -
Xylulokinase | ATP + D-Xylulose → ADP + H+ + D-Xylulose 5-phosphate | cytosol | 2.7.1.17 | RVCYZ000306 | -
D xylose reversible transport | D-Xylose [extracellular space] ⇌ D-Xylose [cytosol] | several | - | - | -
D-xylose transport via diffusion (extracellular to periplasm) | D-Xylose [extracellular space] ⇌ D-Xylose [periplasm] | several | - | - | -
D-xylose transport in via proton symport (periplasm) | H+ [periplasm] + D-Xylose [periplasm] → H+ [cytosol] + D-Xylose [cytosol] | several | - | RVCYZ001492 | -
Zinc transport via ABC system | ATP [cytosol] + H2O [cytosol] + Zinc [extracellular space] → ADP [cytosol] + H+ [cytosol] + Phosphate [cytosol] + Zinc [cytosol] | several | 3.6.3.5 | RVCYZ000267 or RVCYZ000449 or RVCYZ000612 or (RVCYZ000007 and RVCYZ000611) or (RVCYZ000007 and RVCYZ000449 and RVCYZ000611) or (RVCYZ000611 and RVCYZ000711 and RVCYZ000813) | -
Facilitated diffusion | Folate [extracellular space] → Folate [cytosol] | several | - | - | -
5,6,7,8-Tetrahydrofolate:NADP+ oxidoreductase | Folate + 2 H+ + 2 NADPH → 2 NADP+ + 5,6,7,8-Tetrahydrofolate | cytosol | 1.5.1.3 | - | -
Cation Diffusion Facilitator (Cdf) Tcdb:2.A.4.2.3 | Zinc [extracellular space] → Zinc [cytosol] | several | - | RVCYZ000080 or RVCYZ000737 | -
4-Hydroxy-L-threonine kinase | 4-Hydroxy-L-threonine + ATP → ADP + H+ + O-Phospho-4-hydroxy-L-threonine | cytosol | 2.7.1.- | - | -
4-Hydroxy-L-threonine synthase | H2O + O-Phospho-4-hydroxy-L-threonine → 4-Hydroxy-L-threonine + Phosphate | cytosol | 4.2.3.1, 4.2.3.- | RVCYZ000091 | -
Release of biotin across the basolatral membrane | Biotin [cytosol] ⇌ Biotin [extracellular space] | several | - | RVCYZ000416 | -
Biotin uptake | Biotin [extracellular space] + H+ [extracellular space] → Biotin [cytosol] + H+ [cytosol] | several | - | - | -
Chromate transport via ABC system (periplasm) | ATP [cytosol] + Chromate [periplasm] + H2O [cytosol] → ADP [cytosol] + Chromate [cytosol] + H+ [cytosol] + Phosphate [cytosol] | several | - | RVCYZ000117 | -
Chromate transport out via proton antiport (cytoplasm to periplasm) | Chromate [cytosol] + H+ [periplasm] ⇌ Chromate [periplasm] + H+ [cytosol] | several | - | - | -
1,4-alpha-glucan branching enzyme (glycogen -> bglycogen) | Glycogen → Branching glycogen | cytosol | 2.4.1.18 | - | -
Glycogen debranching enzyme (bglycogen -> glycogen) | Branching glycogen → Glycogen | cytosol | 2.4.1.18 | RVCYZ000473 | -
Hypothetical enyme | H2O + Pyridoxamine 5'-phosphate → Phosphate + Pyridoxamine | cytosol | 3.1.3.74 | - | -
Pyridoxamine kinase | ATP + Pyridoxamine → ADP + H+ + Pyridoxamine 5'-phosphate | cytosol | 2.7.1.35 | RVCYZ001268 | -
Pyridoxine 5-phosphate phosphatase | H2O + Pyridoxine 5'-phosphate → Phosphate + Pyridoxine | cytosol | 3.1.3.74 | - | -
Pyridoxine kinase | ATP + Pyridoxine → ADP + H+ + Pyridoxine 5'-phosphate | cytosol | 2.7.1.35 | RVCYZ001268 | -